One subsystem of List of metabolite (bioasp/meneco), a genome-scale metabolic model of an organism or community that the file does not name: 3 reactions.
The model file names no subsystems; reactions are grouped by the subsystem or pathway that their identifiers have in BiGG, VMH, KEGG or MetaCyc, so a group may be only a fragment of its pathway.

reaction | equation | compartment | EC | gene rule | PMID
UTP:N-acetyl-alpha-D-glucosamine-1-phosphate uridylyltransferase | H+ + UTP + 2-acetamido-2-deoxy-1-O-phosphonato-alpha-D-glucopyranose => PPi + UDP-N-acetylglucosamine | COO | - | - | -
UDP-D-galactopyranose furanomutase | UDP-D-galactopyranose <=> UDP-D-galacto-1,4-furanose | COO | - | - | -
D-fructose-6-phosphate amidotransferase | L-Glutamine + 6-O-phosphonato-beta-D-fructofuranose => L-Glutamate + |D-GLUCOSAMINE-6-P| | COO | - | - | -

Subsystem: O-antigen building blocks biosynthesis (E. coli)